One subsystem of EMBL GEMs Catabacter hongkongensis HKU16, a genome-scale metabolic model of Catabacter hongkongensis HKU16: 3 reactions.
The model file names no subsystems; reactions are grouped by the subsystem or pathway that their identifiers have in BiGG, VMH, KEGG or MetaCyc, so a group may be only a fragment of its pathway.

- ATP + 9 CoA + 7 FAD + 8 H2O + 8 NAD+ + Octadecenoate (n-C18:1) → 9 Acetyl-CoA + AMP + 7 FADH2 + 8 H+ + 8 NADH + Diphosphate in the cytosol. FAO10, no gene assigned.
- Decanoate (n-C10:0) + 3 H+ + Malonyl-CoA + 2 NADPH → CO2 + CoA + Dodecanoate (n-C12:0) + H2O + 2 NADP+ in the cytosol. Fatty acid synthase  n C120 (EC 2.3.1.85), no gene assigned.
- H2O + Phosphatidylethanolamine (dioctadecanoyl, n-C18:0) → 2-Acyl-sn-glycero-3-phosphoethanolamine (n-C18:0) + H+ + Octadecanoate (n-C18:0) in the cytosol. PLIPA1E180 (EC 3.1.1.32), no gene assigned.

Subsystem: Fatty Acid Metabolism